Nucleotide sugar metabolism in Helicobacter pylori HP250ASi
Subsystem of AGORA2 Helicobacter pylori HP250ASi, a genome-scale metabolic model of Helicobacter pylori HP250ASi, version 2.01. It holds 4 reactions and 3 genes.
Reactions are grouped by the subsystem they have in other AGORA2 strains.

- D-Glucose 1-phosphate + GTP + proton -> GDP-glucose + Diphosphate in the cytoplasm. GTP:alpha-D-glucose-1-phosphate guanylyltransferase, encoded by HMPREF1441_RS04720 or WP_001949873.1.
- dTTP + D-Glucose 1-phosphate + proton -> dTDP-glucose(2-) + Diphosphate in the cytoplasm. Glucose-1-Phosphate Thymidylyltransferase (EC 2.7.7.24), no gene assigned. MetaNetX MNXR69063.
- dTDP-glucose(2-) -> dTDP-4-dehydro-6-deoxy-alpha-D-glucose(2-) + Water in the cytoplasm. DTDPglucose 4, 6-Dehydratase (EC 4.2.1.46), no gene assigned. MetaNetX MNXR5009.
- L-glutamate + UDP-4-ketopentose <-> 2-Oxoglutarate + UDP-4-amino-4-deoxy-L-arabinose in the cytoplasm. UDP-4-amino-4-deoxy-L-arabinose--oxoglutarate aminotransferase, encoded by WP_001949190.1.